Isoquinoline alkaloid biosynthesis in Dehalogenimonas lykanthroporepellens (strain ATCC BAA-1523 / JCM 15061 / BL-DC-9)
Subsystem of Path2Models BMID000000140572, a genome-scale metabolic model of Dehalogenimonas lykanthroporepellens (strain ATCC BAA-1523 / JCM 15061 / BL-DC-9). It holds 2 reactions and 2 genes.
The model assigns no subsystems; reactions are grouped by the KEGG pathway of their KEGG reaction, so a group may be only a fragment of its pathway. Arrows are two-way because the pipeline did not curate directions.

1. L-tyrosine:2-oxoglutarate aminotransferase (MNXR32524_i), EC 2.6.1.1, 2.6.1.5, 2.6.1.57, 2.6.1.9
   2-oxoglutarate + L-tyrosine zwitterion ⇌ 3-(4-hydroxyphenyl)pyruvate + L-glutamate  (intracellular)
   Genes: Dehly_0655 or Dehly_0713

2. L-Tyrosine:oxygen oxidoreductase (deaminating) (MNXR14134_i), EC 1.4.3.2
   H(+) + H2O + dioxygen + L-tyrosine zwitterion ⇌ H(+) + NH4(+) + 3-(4-hydroxyphenyl)pyruvate + hydrogen peroxide  (intracellular)
   Genes: Dehly_0655 or Dehly_0713